Exchange and demand reactions in Bacteroides thetaiotaomicron
Subsystem of Bacteroides thetaiotaomicron VPI-5482 (mmundy42/cobrababel), a genome-scale metabolic model of Bacteroides thetaiotaomicron. It holds 2 reactions.

Boundary reactions, extracellular, both ways: Adenosylcobalamin; D-glucose.